One subsystem of Staphylococcus aureus subsp. aureus MRSA252 SEED model (ModelSEED/ProjectNotebooks), a genome-scale metabolic model of Staphylococcus aureus subsp. aureus MRSA252: 3 reactions and 5 genes.

1. L-Valine:2-oxoglutarate aminotransferase, EC 2.6.1.6
   2-Oxoglutarate + L-Valine <-> L-Glutamate + 3-Methyl-2-oxobutanoate  (cytosol)
   Genes: peg.531

2. L-cysteine:[ThiI] sulfurtransferase, EC 2.8.1.7
   L-Cysteine + C15811 <-> L-Alanine + C15812  (cytosol)
   Genes: (peg.1698) or (peg.1609) or (peg.819)

3. L-Alanine racemase, EC 5.1.1.1
   L-Alanine <-> D-Alanine  (cytosol)
   Genes: peg.2037

Genes: peg.2037, peg.531, peg.1698, peg.1609, peg.819

Subsystem: Alanine biosynthesis